Starch and sucrose metabolism in Liquorilactobacillus mali
Subsystem of Lactobacillus mali strain ATCC 27304 (Tjmoutinho/Lactobacillus), a genome-scale metabolic model of Liquorilactobacillus mali. It holds 4 reactions and 4 genes.
The model file names no subsystems; reactions are grouped by the subsystem or pathway that their identifiers have in BiGG, VMH, KEGG or MetaCyc, so a group may be only a fragment of its pathway.

reaction | equation | compartment | EC | gene rule | PMID
rxn00020_c: cellobiose glucohydrolase | H2O + CELB → 2 beta-D-Glucose | cytosol | 3.2.1.21 | 1618_._3_._peg_._283 or 1618_._3_._peg_._815 | -
rxn01215_c: 3-phospho-D-glyceroyl-phosphate:alpha-D-glucose-1-phosphate 6-phosphotransferase | H+ + Glucose-1-phosphate + 1,3-Bisphospho-D-glycerate ⇌ 3-Phosphoglycerate + alpha-D-glucose-1,6-biphosphate | cytosol | 2.7.1.106 | 1618_._3_._peg_._2371 | -
rxn00606_c: alpha,alpha-Trehalose-6-phosphate phosphoglucohydrolase | H2O + Trehalose 6-phosphate ⇌ D-Glucose + D-glucose-6-phosphate | cytosol | 3.2.1.122, 3.2.1.93 | 1618_._3_._peg_._1322 | -
rxn00222_c: cellobiose glucohydrolase | H2O + CELB → 2 D-Glucose | cytosol | 3.2.1.21, 3.2.1.74 | 1618_._3_._peg_._283 or 1618_._3_._peg_._815 | -

Genes: 1618_._3_._peg_._283, 1618_._3_._peg_._815, 1618_._3_._peg_._2371, 1618_._3_._peg_._1322